A KEGG organism pathway
Organism: Galdieria sulphuraria (Eukaryotes > Plants > Red algae > Bangiophyceae) (part 8 of 8)
The steps and any description are KEGG's general ones. This genome's genes are matched to them by orthology.

Further reactions:
  Ethanol <=> Acetaldehyde. Ethanol + NAD+ <=> Acetaldehyde + NADH + H+ (R00754, EC 1.1.1.1). Catalysed by S-(hydroxymethyl)glutathione dehydrogenase / alcohol dehydrogenase: Gasu_38040.
  Sucrose 6'-phosphate <=> UDP-glucose. UDP-glucose + D-Fructose 6-phosphate <=> UDP + Sucrose 6'-phosphate (R00766, EC 2.4.1.14). Catalysed by sucrose-phosphate synthase: Gasu_03810.
  Dolichyl phosphate D-mannose <=> GDP-mannose + Dolichyl phosphate. GDP-mannose + Dolichyl phosphate <=> GDP + Dolichyl phosphate D-mannose (R01009, EC 2.4.1.83). Catalysed by dolichol-phosphate mannosyltransferase: Gasu_20330; dolichol-phosphate mannosyltransferase subunit 3: Gasu_20380.
  ADP-ribose <=> D-Ribose 5-phosphate. ADP-ribose + H2O <=> AMP + D-Ribose 5-phosphate (R01054, EC 3.6.1.13, 3.6.1.53). Catalysed by manganese-dependent ADP-ribose/CDP-alcohol diphosphatase: Gasu_29190.
  2-Oxosuccinamate <=> Oxaloacetate. 2-Oxosuccinamate + H2O <=> Oxaloacetate + Ammonia (R00348, EC 3.5.1.3). Catalysed by omega-amidase: Gasu_14460.
  Acyl-[acyl-carrier protein] <=> trans-2,3-Dehydroacyl-[acyl-carrier protein]. Acyl-[acyl-carrier protein] + NADP+ <=> trans-2,3-Dehydroacyl-[acyl-carrier protein] + NADPH + H+ (R01404, EC 1.3.1.10, 1.3.1.-). Catalysed by enoyl-[acyl-carrier protein] reductase I: Gasu_47760; mitochondrial enoyl-[acyl-carrier protein] reductase / trans-2-enoyl-CoA reductase: Gasu_34350.
  D-Xylose <=> Xylitol. Xylitol + NADP+ <=> D-Xylose + NADPH + H+ (R01431, EC 1.1.1.21). Catalysed by aldehyde reductase: Gasu_34980.
  Cob(I)alamin <=> Cobamide coenzyme. ATP + Cob(I)alamin <=> Triphosphate + Cobamide coenzyme (R01492, EC 2.5.1.17). Catalysed by cob(I)alamin adenosyltransferase: Gasu_12460.
  Deoxycytidine <=> dCMP. dCMP + H2O <=> Deoxycytidine + Orthophosphate (R01664, EC 3.1.3.5, 3.1.3.89). Catalysed by 5'-nucleotidase: Gasu_45480, Gasu_60230; 5'/3'-nucleotidase: Gasu_21600; 5'-deoxynucleotidase: Gasu_53670.
  Pyridoxal <=> Pyridoxamine. Pyridoxamine + H2O + Oxygen <=> Pyridoxal + Ammonia + Hydrogen peroxide (R01710, EC 1.4.3.5). Catalysed by pyridoxamine 5'-phosphate oxidase: Gasu_00430.
  Pyridoxal <=> Pyridoxine. Pyridoxine + Oxygen <=> Pyridoxal + Hydrogen peroxide (R01711, EC 1.4.3.5). Catalysed by pyridoxamine 5'-phosphate oxidase: Gasu_00430.
  (R)-S-Lactoylglutathione <=> (R)-Lactate. (R)-S-Lactoylglutathione + H2O <=> Glutathione + (R)-Lactate (R01736, EC 3.1.2.6). Catalysed by hydroxyacylglutathione hydrolase: Gasu_21860, Gasu_57940.
  D-Sorbitol <=> alpha-D-Glucose. D-Sorbitol + NADP+ <=> alpha-D-Glucose + NADPH + H+ (R01787, EC 1.1.1.21). Catalysed by aldehyde reductase: Gasu_34980.
  Imidazole-4-acetaldehyde <=> Imidazole-4-acetate. Imidazole-4-acetaldehyde + NAD+ + H2O <=> Imidazole-4-acetate + NADH + H+ (R04065, EC 1.2.1.3). Catalysed by aldehyde dehydrogenase (NAD+): Gasu_19210, Gasu_27930, Gasu_63180; aldehyde dehydrogenase family 7 member A1: Gasu_48300.
  5alpha-Pregnane-3,20-dione <=> Progesterone. 5alpha-Pregnane-3,20-dione + NADP+ <=> Progesterone + NADPH + H+ (R02208, EC 1.3.1.22). Catalysed by 3-oxo-5-alpha-steroid 4-dehydrogenase 3 / polyprenol reductase: Gasu_16010.
  (S)-Lactaldehyde <=> Methylglyoxal. (S)-Lactaldehyde + NAD+ <=> Methylglyoxal + NADH + H+ (R10715, EC 1.1.1.6). Catalysed by glycerol dehydrogenase: Gasu_57980.
  Arachidonate <=> Phosphatidylcholine. Phosphatidylcholine + H2O <=> 1-Acyl-sn-glycero-3-phosphocholine + Arachidonate (R01317, EC 3.1.1.4). Catalysed by TAG lipase / steryl ester hydrolase / phospholipase A2 / LPA acyltransferase: Gasu_07310.
  Nicotinamide-beta-riboside <=> Nicotinamide D-ribonucleotide. Nicotinamide D-ribonucleotide + H2O <=> Nicotinamide-beta-riboside + Orthophosphate (R02323, EC 3.1.3.5). Catalysed by 5'-nucleotidase: Gasu_45480, Gasu_60230; 5'/3'-nucleotidase: Gasu_21600.
  Nicotinamide D-ribonucleotide <=> NAD+. NAD+ + H2O <=> AMP + Nicotinamide D-ribonucleotide (R00103, EC 3.6.1.22). Catalysed by NAD+ diphosphatase: Gasu_17780.
  Nicotinamide D-ribonucleotide <=> NAD+. ATP + Nicotinamide D-ribonucleotide <=> Diphosphate + NAD+ (R00137, EC 2.7.7.1, 2.7.7.18). Catalysed by nicotinamide mononucleotide adenylyltransferase: Gasu_23330.
  Deoxycytidine <=> Deoxyuridine. Deoxycytidine + H2O <=> Deoxyuridine + Ammonia (R02485, EC 3.5.4.5). Catalysed by cytidine deaminase: Gasu_41700.
  Deoxyuridine <=> dUMP. dUMP + H2O <=> Deoxyuridine + Orthophosphate (R02102, EC 3.1.3.5, 3.1.3.89). Catalysed by 5'-nucleotidase: Gasu_45480, Gasu_60230; 5'/3'-nucleotidase: Gasu_21600; 5'-deoxynucleotidase: Gasu_53670.
  (R)-Lactaldehyde <=> Methylglyoxal. (R)-Lactaldehyde + NAD+ <=> Methylglyoxal + NADH + H+ (R02527, EC 1.1.1.79). Catalysed by glyoxylate/hydroxypyruvate reductase: Gasu_47310.
  (R)-S-Lactoylglutathione <=> Methylglyoxal. (R)-S-Lactoylglutathione <=> Glutathione + Methylglyoxal (R02530, EC 4.4.1.5). Catalysed by lactoylglutathione lyase: Gasu_09680, Gasu_49880.
  Prostaglandin F2alpha <=> Prostaglandin E2. Prostaglandin F2alpha + NADP+ <=> Prostaglandin E2 + NADPH + H+ (R02581, EC 1.1.1.184, 1.1.1.189). Catalysed by carbonyl reductase 1: Gasu_14740, Gasu_24590.
  Prostaglandin E2 <=> Prostaglandin H2. Prostaglandin H2 <=> Prostaglandin E2 (R02265, EC 5.3.99.3). Catalysed by microsomal prostaglandin-E synthase 2: Gasu_60140, Gasu_64330.
  beta-D-Fructose 6-phosphate <=> alpha-D-Glucose 6-phosphate. alpha-D-Glucose 6-phosphate <=> beta-D-Fructose 6-phosphate (R02740, EC 5.3.1.9). Catalysed by glucose-6-phosphate isomerase: Gasu_20100, Gasu_55050.
  2-Deoxy-D-ribose 1-phosphate <=> 2-Deoxy-D-ribose 5-phosphate (R02749, EC 5.4.2.7). Catalysed by phosphoglucomutase / phosphopentomutase: Gasu_28550.
  3-Oxoacyl-[acyl-carrier protein] <=> (3R)-3-Hydroxyacyl-[acyl-carrier protein]. (3R)-3-Hydroxyacyl-[acyl-carrier protein] + NADP+ <=> 3-Oxoacyl-[acyl-carrier protein] + NADPH + H+ (R02767, EC 1.1.1.100). Catalysed by 3-oxoacyl-[acyl-carrier protein] reductase: Gasu_60850.
  (3R)-3-Hydroxyacyl-[acyl-carrier protein] <=> trans-2,3-Dehydroacyl-[acyl-carrier protein]. (3R)-3-Hydroxyacyl-[acyl-carrier protein] <=> trans-2,3-Dehydroacyl-[acyl-carrier protein] + H2O (R10208, EC 4.2.1.59). Catalysed by 3-hydroxyacyl-[acyl-carrier-protein] dehydratase: Gasu_42260.
  XTP <=> Xanthosine 5'-phosphate. XTP + H2O <=> Xanthosine 5'-phosphate + Diphosphate (R02720, EC 3.6.1.66). Catalysed by XTP/dITP diphosphohydrolase: Gasu_04800.
  Pantetheine <=> Pantetheine 4'-phosphate. ATP + Pantetheine <=> ADP + Pantetheine 4'-phosphate (R02971, EC 2.7.1.33). Catalysed by type II pantothenate kinase: Gasu_22790.
  Leukotriene B4 <=> Leukotriene A4. Leukotriene A4 + H2O <=> Leukotriene B4 (R03057, EC 3.3.2.6). Catalysed by leukotriene-A4 hydrolase: Gasu_15220, Gasu_16140.
  4-Trimethylammoniobutanal <=> 4-Trimethylammoniobutanoate. 4-Trimethylammoniobutanal + NAD+ + H2O <=> 4-Trimethylammoniobutanoate + NADH + H+ (R03283, EC 1.2.1.3). Catalysed by aldehyde dehydrogenase (NAD+): Gasu_19210, Gasu_27930, Gasu_63180; aldehyde dehydrogenase family 7 member A1: Gasu_48300.
  1D-myo-Inositol 3,4,5,6-tetrakisphosphate <=> 1D-myo-Inositol 1,3,4,5,6-pentakisphosphate. ATP + 1D-myo-Inositol 3,4,5,6-tetrakisphosphate <=> ADP + 1D-myo-Inositol 1,3,4,5,6-pentakisphosphate (R03479, EC 2.7.1.134). Catalysed by inositol-1,3,4-trisphosphate 5/6-kinase / inositol-tetrakisphosphate 1-kinase: Gasu_02310.
  3'-AMP <=> Adenosine. 3'-AMP + H2O <=> Adenosine + Orthophosphate (R01562, EC 3.1.3.6). Catalysed by 5'/3'-nucleotidase: Gasu_21600.
  3'-UMP <=> Uridine. 3'-UMP + H2O <=> Uridine + Orthophosphate (R01877, EC 3.1.3.6). Catalysed by 5'/3'-nucleotidase: Gasu_21600.
  Cyanate <=> Carbamate. Cyanate + H+ + HCO3- <=> CO2 + Carbamate (R03546, EC 4.2.1.104). Catalysed by cyanate lyase: Gasu_41020.
  Carbamate <=> Carbamoyl phosphate. ATP + Carbamate <=> ADP + Carbamoyl phosphate (R01395, EC 6.3.5.5). Catalysed by carbamoyl-phosphate synthase large subunit: Gasu_13380; carbamoyl-phosphate synthase / aspartate carbamoyltransferase / dihydroorotase: Gasu_42540.
  Hydrogen selenide <=> Selenophosphoric acid. ATP + Hydrogen selenide + H2O <=> AMP + Selenophosphoric acid + Orthophosphate (R03595, EC 2.7.9.3). Catalysed by selenide, water dikinase: Gasu_25490.
  Selenophosphoric acid <=> L-Selenocysteinyl-tRNA(Sec). O-Phosphoseryl-tRNA(Sec) + Selenophosphoric acid + H2O <=> L-Selenocysteinyl-tRNA(Sec) + 2 Orthophosphate (R08224, EC 2.9.1.2). Catalysed by O-phospho-L-seryl-tRNASec:L-selenocysteinyl-tRNA synthase: Gasu_01910.
  Linoleate <=> Phosphatidylcholine. Phosphatidylcholine + H2O <=> 1-Acyl-sn-glycero-3-phosphocholine + Linoleate (R07064, EC 3.1.1.4). Catalysed by TAG lipase / steryl ester hydrolase / phospholipase A2 / LPA acyltransferase: Gasu_07310.
  Glutaminyl-tRNA <=> L-Glutamine. ATP + L-Glutamine + tRNA(Gln) <=> AMP + Diphosphate + Glutaminyl-tRNA (R03652, EC 6.1.1.18). Catalysed by glutaminyl-tRNA synthetase: Gasu_32390.
  Aminoacetone <=> Methylglyoxal. Aminoacetone + H2O + Oxygen <=> Methylglyoxal + Ammonia + Hydrogen peroxide (R02529, EC 1.4.3.21). Catalysed by primary-amine oxidase: Gasu_49900, Gasu_54570, Gasu_64640.
  Phylloquinone <=> Phylloquinol. Phylloquinone + NADH + H+ <=> Phylloquinol + NAD+ (R03816, EC 1.6.5.2). Catalysed by NAD(P)H dehydrogenase (quinone): Gasu_09450, Gasu_16960, Gasu_45280, Gasu_59270.
  Tryparedoxin <=> Tryparedoxin disulfide. 2'-Deoxyribonucleoside diphosphate + Tryparedoxin disulfide + H2O <=> Ribonucleoside diphosphate + Tryparedoxin (R08363, EC 1.17.4.1). Catalysed by ribonucleoside-diphosphate reductase subunit M1: Gasu_24710, Gasu_63390; ribonucleoside-diphosphate reductase subunit M2: Gasu_32100, Gasu_62220.
  Protein lysine <=> Protein N6-methyl-L-lysine. Protein lysine + S-Adenosyl-L-methionine <=> Protein N6-methyl-L-lysine + S-Adenosyl-L-homocysteine (R03875, EC 2.1.1.354). Catalysed by [histone H3]-lysine4 N-trimethyltransferase MLL3: Gasu_28030.
  Protein N6-methyl-L-lysine <=> Protein N6,N6-dimethyl-L-lysine. S-Adenosyl-L-methionine + Protein N6-methyl-L-lysine <=> S-Adenosyl-L-homocysteine + Protein N6,N6-dimethyl-L-lysine (R04866, EC 2.1.1.354). Catalysed by [histone H3]-lysine4 N-trimethyltransferase MLL3: Gasu_28030.
  Protein N6,N6-dimethyl-L-lysine <=> Protein N6,N6,N6-trimethyl-L-lysine. S-Adenosyl-L-methionine + Protein N6,N6-dimethyl-L-lysine <=> S-Adenosyl-L-homocysteine + Protein N6,N6,N6-trimethyl-L-lysine (R04867, EC 2.1.1.354). Catalysed by [histone H3]-lysine4 N-trimethyltransferase MLL3: Gasu_28030.
  3'-CMP <=> Cytidine. 3'-CMP + H2O <=> Cytidine + Orthophosphate (R02370, EC 3.1.3.6). Catalysed by 5'/3'-nucleotidase: Gasu_21600.
  2-Acyl-1-alkyl-sn-glycero-3-phosphate <=> 1-Alkyl-2-acylglycerol. 2-Acyl-1-alkyl-sn-glycero-3-phosphate + H2O <=> 1-Alkyl-2-acylglycerol + Orthophosphate (R04162, EC 3.1.3.4). Catalysed by phospholipid phosphatase: Gasu_06460.
  alpha-D-Galactosyl-(1->4)-beta-D-galactosyl-(1->4)-beta-D-glucosyl-(1<->1)-ceramide <=> Lactosylceramide. alpha-D-Galactosyl-(1->4)-beta-D-galactosyl-(1->4)-beta-D-glucosyl-(1<->1)-ceramide + H2O <=> D-Galactose + Lactosylceramide (R03618, EC 3.2.1.22). Catalysed by alpha-galactosidase: Gasu_60270.
  2-Methylbut-2-enoyl-CoA <=> (S)-2-Methylbutanoyl-CoA. (S)-2-Methylbutanoyl-CoA + Acceptor <=> 2-Methylbut-2-enoyl-CoA + Reduced acceptor (R03172, EC 1.3.8.5). Catalysed by short-chain 2-methylacyl-CoA dehydrogenase: Gasu_17150, Gasu_59510.
  CMP-2-aminoethylphosphonate <=> Diacylglyceryl-2-aminoethylphosphonate. CMP-2-aminoethylphosphonate + 1,2-Diacyl-sn-glycerol <=> CMP + Diacylglyceryl-2-aminoethylphosphonate (R04920, EC 2.7.8.1). Catalysed by ethanolaminephosphotransferase: Gasu_08520, Gasu_53390.
  O-1-Alk-1-enyl-2-acyl-sn-glycero-3-phosphoethanolamine <=> 1-Alkenyl-2-acylglycerol. O-1-Alk-1-enyl-2-acyl-sn-glycero-3-phosphoethanolamine + CMP <=> 1-Alkenyl-2-acylglycerol + CDP-ethanolamine (R07384, EC 2.7.8.1). Catalysed by ethanolaminephosphotransferase: Gasu_08520, Gasu_53390.
  5-Hydroxyindoleacetaldehyde <=> 5-Hydroxyindoleacetate. 5-Hydroxyindoleacetaldehyde + NAD+ + H2O <=> 5-Hydroxyindoleacetate + H+ + NADH (R04903, EC 1.2.1.3). Catalysed by aldehyde dehydrogenase (NAD+): Gasu_19210, Gasu_27930, Gasu_63180; aldehyde dehydrogenase family 7 member A1: Gasu_48300.
  Se-Methyl-L-selenocysteine <=> Methaneselenol. Se-Methyl-L-selenocysteine + H2O <=> Pyruvate + Ammonia + Methaneselenol (R09366, EC 4.4.1.1, 4.4.1.13). Catalysed by kynurenine---oxoglutarate transaminase / cysteine-S-conjugate beta-lyase / glutamine---phenylpyruvate transaminase: Gasu_10540; cystathionine gamma-lyase: Gasu_38670.
  L-Selenocystathionine <=> Selenohomocysteine. L-Selenocystathionine + H2O <=> Selenohomocysteine + Ammonia + Pyruvate (R04941, EC 4.4.1.13). Catalysed by kynurenine---oxoglutarate transaminase / cysteine-S-conjugate beta-lyase / glutamine---phenylpyruvate transaminase: Gasu_10540; cysteine-S-conjugate beta-lyase: Gasu_07630.
  Selenohomocysteine <=> L-Selenomethionine. Selenohomocysteine + 5-Methyltetrahydropteroyltri-L-glutamate <=> L-Selenomethionine + Tetrahydropteroyltri-L-glutamate (R09365, EC 2.1.1.14). Catalysed by 5-methyltetrahydropteroyltriglutamate--homocysteine methyltransferase: Gasu_34920.
  L-Selenomethionine <=> Methaneselenol. L-Selenomethionine + H2O <=> Methaneselenol + Ammonia + 2-Oxobutanoate (R04770, EC 4.4.1.1). Catalysed by cystathionine gamma-lyase: Gasu_38670.
  L-Selenomethionine <=> Selenomethionyl-tRNA(Met). ATP + L-Selenomethionine + tRNA(Met) <=> AMP + Diphosphate + Selenomethionyl-tRNA(Met) (R04773, EC 6.1.1.10). Catalysed by methionyl-tRNA synthetase: Gasu_19620, Gasu_48340.
  Guanosine 3'-phosphate <=> Guanosine. Guanosine 3'-phosphate + H2O <=> Guanosine + Orthophosphate (R02148, EC 3.1.3.6). Catalysed by 5'/3'-nucleotidase: Gasu_21600.
  trans-3-Chloroacrylic acid <=> trans-3-Chloroallyl aldehyde. trans-3-Chloroallyl aldehyde + H2O <=> trans-3-Chloroacrylic acid + 2 H+ (R05237, EC 1.2.1.3). Catalysed by aldehyde dehydrogenase (NAD+): Gasu_19210, Gasu_27930, Gasu_63180.
  trans-3-Chloroallyl aldehyde <=> trans-3-Chloro-2-propene-1-ol. trans-3-Chloro-2-propene-1-ol + NAD+ <=> trans-3-Chloroallyl aldehyde + NADH + H+ (R05233, EC 1.1.1.1). Catalysed by S-(hydroxymethyl)glutathione dehydrogenase / alcohol dehydrogenase: Gasu_38040.
  cis-3-Chloroacrylic acid <=> cis-3-Chloroallyl aldehyde. cis-3-Chloroallyl aldehyde + H2O <=> cis-3-Chloroacrylic acid + 2 H+ (R05238, EC 1.2.1.3). Catalysed by aldehyde dehydrogenase (NAD+): Gasu_19210, Gasu_27930, Gasu_63180.
  cis-3-Chloroallyl aldehyde <=> cis-3-Chloro-2-propene-1-ol. cis-3-Chloro-2-propene-1-ol + NAD+ <=> cis-3-Chloroallyl aldehyde + NADH + H+ (R05234, EC 1.1.1.1). Catalysed by S-(hydroxymethyl)glutathione dehydrogenase / alcohol dehydrogenase: Gasu_38040.
  Chloroacetic acid <=> Chloroacetaldehyde. Chloroacetaldehyde + NAD+ + H2O <=> Chloroacetic acid + NADH + H+ (R05286, EC 1.2.1.3). Catalysed by aldehyde dehydrogenase (NAD+): Gasu_19210, Gasu_27930, Gasu_63180.
  1-(1-Alkenyl)-sn-glycero-3-phosphoethanolamine <=> O-1-Alk-1-enyl-2-acyl-sn-glycero-3-phosphoethanolamine. O-1-Alk-1-enyl-2-acyl-sn-glycero-3-phosphoethanolamine + H2O <=> 1-(1-Alkenyl)-sn-glycero-3-phosphoethanolamine + Carboxylate (R07379, EC 3.1.1.4). Catalysed by TAG lipase / steryl ester hydrolase / phospholipase A2 / LPA acyltransferase: Gasu_07310.
  Chlorophyll b <=> Chlorophyllide b. Chlorophyllide b + Phytyl diphosphate <=> Chlorophyll b + Diphosphate (R09067, EC 2.5.1.62). Catalysed by chlorophyll/bacteriochlorophyll a synthase: Gasu_27160.
  Links Long-chain acyl-CoA and CoA. Long-chain acyl-CoA + H2O <=> Long-chain fatty acid + CoA (R09450, EC 3.1.2.2). Catalysed by acyl-coenzyme A thioesterase THEM4: Gasu_32340, Gasu_46590.
  Phosphatidylinositol-3,4,5-trisphosphate <=> 1-Phosphatidyl-1D-myo-inositol 3,4-bisphosphate. Phosphatidylinositol-3,4,5-trisphosphate + H2O <=> 1-Phosphatidyl-1D-myo-inositol 3,4-bisphosphate + Orthophosphate (R09827, EC 3.1.3.36). Catalysed by inositol polyphosphate 5-phosphatase INPP5B/F: Gasu_32740.
  1D-chiro-Inositol <=> 1-Keto-D-chiro-inositol. 1D-chiro-Inositol + NAD+ <=> 1-Keto-D-chiro-inositol + NADH + H+ (R09951, EC 1.1.1.369). Catalysed by myo-inositol 2-dehydrogenase / D-chiro-inositol 1-dehydrogenase: Gasu_07960, Gasu_22160, Gasu_60680.
  Propane-1,2-diol <=> Hydroxyacetone. Propane-1,2-diol + NAD+ <=> Hydroxyacetone + NADH + H+ (R10717, EC 1.1.1.6). Catalysed by glycerol dehydrogenase: Gasu_57980.
  Very-long-chain (3R)-3-hydroxyacyl-CoA <=> Very-long-chain 3-oxoacyl-CoA. Very-long-chain (3R)-3-hydroxyacyl-CoA + NADP+ <=> Very-long-chain 3-oxoacyl-CoA + NADPH + H+ (R10826, EC 1.1.1.330). Catalysed by 17beta-estradiol 17-dehydrogenase / very-long-chain 3-oxoacyl-CoA reductase: Gasu_55690.
  Very-long-chain (3R)-3-hydroxyacyl-CoA <=> Very-long-chain trans-2,3-dehydroacyl-CoA. Very-long-chain (3R)-3-hydroxyacyl-CoA <=> Very-long-chain trans-2,3-dehydroacyl-CoA + H2O (R10827, EC 4.2.1.134). Catalysed by very-long-chain (3R)-3-hydroxyacyl-CoA dehydratase: Gasu_12280.
  (S)-2-Aminobutanoate <=> 2-Oxobutanoate. (S)-2-Aminobutanoate + 2-Oxoglutarate <=> 2-Oxobutanoate + L-Glutamate (R10991, EC 2.6.1.42). Catalysed by branched-chain amino acid aminotransferase: Gasu_03710, Gasu_09410.
  (S)-2-Aminobutanoate <=> gamma-L-Glutamyl-L-2-aminobutyrate. ATP + L-Glutamate + (S)-2-Aminobutanoate <=> ADP + Orthophosphate + gamma-L-Glutamyl-L-2-aminobutyrate (R10993, EC 6.3.2.2). Catalysed by glutamate---cysteine ligase catalytic subunit: Gasu_49180.
  gamma-L-Glutamyl-L-2-aminobutyrate <=> Ophthalmate. ATP + gamma-L-Glutamyl-L-2-aminobutyrate + Glycine <=> ADP + Orthophosphate + Ophthalmate (R10994, EC 6.3.2.3). Catalysed by glutathione synthase: Gasu_23260.
  Polyprenol <=> Dolichol. Dolichol + NADP+ <=> Polyprenol + NADPH + H+ (R12299, EC 1.3.1.94). Catalysed by 3-oxo-5-alpha-steroid 4-dehydrogenase 3 / polyprenol reductase: Gasu_16010.
  Dolichol <=> Dolichyl phosphate. CTP + Dolichol <=> CDP + Dolichyl phosphate (R01018, EC 2.7.1.108). Catalysed by dolichol kinase: Gasu_48960.
  Dolichal <=> ditrans,polycis-Polyprenal. Dolichal + NADP+ <=> ditrans,polycis-Polyprenal + NADPH + H+ (R13444, EC 1.3.1.94). Catalysed by 3-oxo-5-alpha-steroid 4-dehydrogenase 3 / polyprenol reductase: Gasu_16010.
  Acyl-[acyl-carrier protein] + Malonyl-[acyl-carrier protein] <=> 3-Oxoacyl-[acyl-carrier protein] + CO2 + Acyl-carrier protein (R02768, EC 2.3.1.179). Catalysed by 3-oxoacyl-[acyl-carrier-protein] synthase II: Gasu_08550, Gasu_14230.

Other genes on the map:
  Gasu_59410: ubiquinol-cytochrome c reductase iron-sulfur subunit [K00411; EC 7.1.1.8]
  cob (JL72_p05): cytochrome b [K00412]
  Gasu_17710: ubiquinol-cytochrome c reductase cytochrome c1 subunit [K00413]
  Gasu_25200: ubiquinol-cytochrome c reductase subunit 6 [K00416]
  Gasu_47490: ubiquinol-cytochrome c reductase subunit 7 [K00417]
  Gasu_59620: ubiquinol-cytochrome-c reductase [K00419]
  Gasu_05920: stearoyl-CoA desaturase (delta-9 desaturase) [K00507; EC 1.14.19.1]
  Gasu_52000: stearoyl-CoA desaturase (delta-9 desaturase) [K00507; EC 1.14.19.1]
  Gasu_31560: H+-transporting P-type ATPase [K01535; EC 7.1.2.1]
  Gasu_40550: [pt] allophycocyanin beta subunit (ApcB) [K02093]
  Gasu_16200: phycobilisome core linker protein (ApcC) [K02094]
  Gasu_40610: [pt] F-type H+-transporting ATPase subunit a [K02108]
  atpI (JL72_p093): ATP synthase CF0 subunit IV [K02108]
  atpF (JL72_p090): ATP synthase CF0 subunit I [K02109]
  Gasu_40620: [pt] F-type H+-transporting ATPase subunit c [K02110]
  atpH (JL72_p092): ATP synthase CF0 subunit III [K02110]
  Gasu_40630: [pt] F-type H+-transporting ATPase subunit alpha [K02111; EC 7.1.2.2, 7.2.2.1]
  atpA (JL72_p088): ATP synthase CF1 alpha subunit [K02111; EC 7.1.2.2, 7.2.2.1]
  Gasu_40560: [pt] F-type H+-transporting ATPase subunit beta [K02112; EC 7.1.2.2, 7.2.2.1]
  atpB (JL72_p104): ATP synthase CF1 beta subunit [K02112; EC 7.1.2.2, 7.2.2.1]
  Gasu_14490: F-type H+-transporting ATPase subunit gamma [K02115]
  atp9 (JL72_p10): ATP synthase F0 subunit 9 [K02128]
  Gasu_04200: F-type H+-transporting ATPase subunit alpha [K02132]
  Gasu_47560: F-type H+-transporting ATPase subunit beta [K02133; EC 7.1.2.2]
  Gasu_47570: F-type H+-transporting ATPase subunit delta [K02134]
  Gasu_59360: F-type H+-transporting ATPase subunit epsilon [K02135]
  Gasu_13250: F-type H+-transporting ATPase subunit gamma [K02136]
  Gasu_52880: F-type H+-transporting ATPase subunit delta [K02137]
  Gasu_48490: V-type H+-transporting ATPase subunit h isoform 1 [K02144]
  Gasu_58840: V-type H+-transporting ATPase subunit a isoform 1 [K02145; EC 7.1.2.2]
  Gasu_04780: V-type H+-transporting ATPase subunit d [K02146]
  Gasu_38850: V-type H+-transporting ATPase subunit b [K02147]
  Gasu_32160: V-type H+-transporting ATPase subunit c isoform 1 [K02148]
  Gasu_41690: V-type H+-transporting ATPase subunit d [K02149]
  Gasu_28730: V-type H+-transporting ATPase subunit e [K02150]
  Gasu_42620: V-type H+-transporting ATPase subunit f [K02151]
  Gasu_50330: V-type H+-transporting ATPase subunit g [K02152]
  Gasu_19610: F-type H+-transporting ATPase subunit a [K02154]
  Gasu_28510: F-type H+-transporting ATPase subunit a [K02154]
  Gasu_09170: V-type H+-transporting ATPase subunit c [K02155]
  Gasu_54550: V-type H+-transporting ATPase subunit c [K02155]
  cox1 (JL72_p19): cytochrome c oxidase subunit I [K02256; EC 7.1.1.9]
  Gasu_23510: cytochrome c oxidase subunit XI assembly protein [K02258]
  Gasu_44110: cytochrome c oxidase subunit XVII assembly protein [K02260]
  cox2 (JL72_p04): cytochrome c oxidase subunit II [K02261]
  cox3 (JL72_p03): cytochrome c oxidase subunit III [K02262]
  Gasu_24930: cytochrome c oxidase subunit Vb [K02265]
  Gasu_41280: cytochrome c oxidase (Complex IV) subunit Vb [K02265]
  Gasu_11790: hypothetical protein [K02266]
  Gasu_14390: cytochrome c oxidase subunit VIb [K02267]
  Gasu_40030: [pt] C-phycocyanin alpha chain [K02284]
  cpcA (JL72_p028): phycocyanin alpha subunit [K02284]
  Gasu_13890: putative heat shock protein [K02288; EC 4.4.1.32]
  Gasu_61960: phycocyanobilin lyase beta subunit (CpcF) [K02289; EC 4.4.1.32]
  Gasu_40530: [pt] cytochrome f [K02634]
  petA (JL72_p110): cytochrome f [K02634]
  petB (JL72_p183): cytochrome b6 [K02635]
  Gasu_40190: [pt] cytochrome b6-f complex subunit 4 [K02637]
  petD (JL72_p182): cytochrome b6/f complex subunit IV [K02637]
  Gasu_40280: [pt] ferredoxin--NAD+ reductase [K02639]
  Gasu_43140: ferredoxin [K02639]
  petF (JL72_p163): ferredoxin [K02639]
  Gasu_25860: ferredoxin--NADP+ reductase [K02641; EC 1.18.1.2]
  Gasu_40480: [pt] photosystem I subunit II [K02692]
  psaD (JL72_p121): photosystem I subunit II [K02692]
  psaE (JL72_p169): photosystem I subunit IV [K02693]
  Gasu_40700: [pt] photosystem I subunit III [K02694]
  psaF (JL72_p066): photosystem I subunit III [K02694]
  psaI (JL72_p073): photosystem I subunit VIII [K02696]
  psaJ (JL72_p065): photosystem I subunit IX [K02697]
  Gasu_40670: [pt] photosystem I subunit XI [K02699]
  psaL (JL72_p081): photosystem I subunit XI [K02699]
  Gasu_40270: [pt] photosystem II PsbB protein [K02704]
  psbB (JL72_p165): photosystem II CP47 chlorophyll apoprotein [K02704]
  Gasu_40150: [pt] photosystem II PsbC protein [K02705]
  psbC (JL72_p003): photosystem II CP43 chlorophyll apoprotein [K02705]
  psbE (JL72_p077): photosystem II cytochrome b559 alpha subunit [K02707]
  psbF (JL72_p076): photosystem II cytochrome b559 beta subunit [K02708]
  psbH (JL72_p168): photosystem II phosphoprotein [K02709]
  psbI (JL72_p084): photosystem II protein I [K02710]
  psbJ (JL72_p074): photosystem II protein J [K02711]
  psbL (JL72_p075): photosystem II protein L [K02713]
  Gasu_64970: photosystem II reaction center M precursor [K02714]
  Gasu_27040: photosystem II PsbO protein [K02716]
  Gasu_00090: photosystem II oxygen-evolving complex 23kDa protein [K02717]
  psbT (JL72_p166): photosystem II protein T [K02718]
  Gasu_27020: photosystem II PsbU protein [K02719]
  psbV (JL72_p061): photosystem II cytochrome c550 [K02720]
  psbZ (JL72_p122): photosystem II protein Z [K02724]
  Gasu_59190: MFS transporter, PAT family isoform 1 [K03372; EC 2.3.1.-]
  Gasu_47790: hypothetical protein [K03542]
  Gasu_41870: NADH dehydrogenase isoform 1 [K03885; EC 1.6.5.9]
  Gasu_19970: NADH dehydrogenase (ubiquinone) Fe-S protein 4 [K03937]
  Gasu_16920: NADH dehydrogenase (ubiquinone) Fe-S protein 5 [K03938]
  Gasu_03970: NADH dehydrogenase (ubiquinone) 1 alpha subcomplex 2 [K03946]
  Gasu_53520: NADH dehydrogenase (ubiquinone) 1 alpha subcomplex 5 [K03949]
  Gasu_41160: NADH dehydrogenase (ubiquinone) 1 alpha subcomplex 6 isoform 1 [K03950]
  Gasu_00670: NADH dehydrogenase (ubiquinone) 1 alpha subcomplex 8 isoform 1 [K03952]
  Gasu_26410: NADH dehydrogenase (ubiquinone) 1 alpha subcomplex 9 [K03953]
  Gasu_17290: acyl carrier protein (mitochondrial) isoform 1 [K03955]
  Gasu_28280: NADH dehydrogenase (ubiquinone) 1 beta subcomplex 7 [K03963]
  Gasu_04860: NADH dehydrogenase (ubiquinone) 1 beta subcomplex 9 [K03965]
  Gasu_14310: hypothetical protein [K03966]
  Gasu_58040: ubiquitin [K08738]
  Gasu_43120: photosystem II oxygen-evolving enhancer protein [K08901]
  Gasu_35550: photosystem II Psb27 protein [K08902]
  Gasu_40170: [pt] photosystem II reaction center 13kDa protein [K08903]
  psbW (JL72_p187): photosystem II protein W [K08903]
  petJ (JL72_p060): cytochrome c553 [K08906]
  Gasu_11610: light-harvesting complex protein [K08907]
  Gasu_11630: light-harvesting complex protein [K08907]
  Gasu_15230: light-harvesting complex protein [K08907]
  Gasu_15240: light-harvesting complex protein [K08907]
  Gasu_29620: light-harvesting complex protein [K08907]
  Gasu_37550: light-harvesting complex protein [K08907]
  Gasu_57520: light-harvesting complex protein [K08907]
  Gasu_64440: light-harvesting complex protein [K08907]
  Gasu_23780: NADH:ubiquinone oxidoreductase family protein [K11352]
  Gasu_57150: NADH dehydrogenase [K11353]
  Gasu_42970: photosystem I subunit O precursor [K14332]

This pathway is Metabolic pathways - Galdieria sulphuraria.
KEGG pathway gsl01100

Modules complete in this genome:
  Lysine biosynthesis, DAP aminotransferase pathway, aspartate => lysine (M00527)
  Cysteine biosynthesis, serine => cysteine (M00021)
  C10-C20 isoprenoid biosynthesis, bacteria (M00364)
  C10-C20 isoprenoid biosynthesis, plants (M00366)
  Methionine degradation (M00035)
  Adenine ribonucleotide biosynthesis, IMP => ADP,ATP (M00049)
  Guanine ribonucleotide biosynthesis, IMP => GDP,GTP (M00050)
  Pyrimidine ribonucleotide biosynthesis, UMP => UDP/UTP,CDP/CTP (M00052)
  Deoxyribonucleotide biosynthesis, ADP/GDP/CDP/UDP => dATP/dGTP/dCTP/dUTP (M00053)
  Leucine degradation, leucine => acetoacetate + acetyl-CoA (M00036)
  beta-Oxidation, acyl-CoA synthesis (M00086)
  C1-unit interconversion, prokaryotes (M00140)
  Cysteine biosynthesis, homocysteine + serine => cysteine (M00338)
  Tyrosine degradation, tyrosine => homogentisate (M00044)
  Citrate cycle, first carbon oxidation, oxaloacetate => 2-oxoglutarate (M00010)
  Pentose phosphate pathway (Pentose phosphate cycle) (M00004)
  PRPP biosynthesis, ribose-5P => PRPP (M00005)
  Pentose phosphate pathway, oxidative phase, glucose-6P => ribulose-5P (M00006)
  Pentose phosphate pathway, non-oxidative phase, fructose-6P => ribose-5P (M00007)
  Proline biosynthesis, glutamate => proline (M00015)
  Heme biosynthesis, plants and bacteria, glutamate => heme (M00121)
  Biotin biosynthesis, pimeloyl-ACP/CoA => biotin (M00123)
  C5 isoprenoid biosynthesis, mevalonate pathway (M00095)
  C5 isoprenoid biosynthesis, non-mevalonate pathway (M00096)
  Acylglycerol degradation (M00098)
  Propanoyl-CoA metabolism, propanoyl-CoA => succinyl-CoA (M00741)
  Cytochrome bc1 complex respiratory unit (M00151)
  UDP-Glc biosynthesis, Glc => UDP-Glc (M00549)
  Glycine cleavage system (M00621)
  Galactose degradation, Leloir pathway, galactose => alpha-D-glucose-1P (M00632)
  Photorespiration (M00532)
  UDP-Gal biosynthesis, Gal => UDP-Gal (M00554)
  N-glycosylation by oligosaccharyltransferase (M00072)
  Fatty acid biosynthesis, elongation (M00083)
  Photosystem II (M00161)
  CAM (Crassulacean acid metabolism), dark (M00168)
  Pyruvate oxidation, pyruvate => acetyl-CoA (M00307)
  Triacylglycerol biosynthesis (M00089)
  Phosphatidylcholine (PC) biosynthesis, PE => PC (M00091)
  Ceramide biosynthesis (M00094)
  Photosystem I (M00163)
  Reductive pentose phosphate cycle (Calvin cycle) (M00165)
  Arginine biosynthesis, ornithine => arginine (M00844)
  Lipoic acid biosynthesis, plants and bacteria, octanoyl-ACP => dihydrolipoyl-E2/H (M00881)
  Pyrimidine deoxyribonucleotide biosynthesis, UDP => dTTP (M00938)
  Proline degradation, proline => glutamate (M00970)
  Proline metabolism (M00972)
  Plastoquinone biosynthesis, homogentisate + solanesyl-PP => plastoquinol (M00933)
  Pyridoxal phosphate biosynthesis, R5P + glyceraldehyde-3P + glutamine => pyridoxal-P (M00916)
  UDP-GlcA/GalA biosynthesis, UDP-Glc => UDP-GlcA => UDP-GalA (M00999)
  UDP-L-Rha biosynthesis, UDP-Glc => UDP-L-Rha (M01021)
  Assimilatory sulfate reduction, plants, sulfate => H2S (M00987)
  GDP-Man biosynthesis, Fru-6P => GDP-Man (M01000)

Related pathways:
  Glycolysis / Gluconeogenesis; Citrate cycle (TCA cycle); Pentose phosphate pathway; Pentose and glucuronate interconversions; Fructose and mannose metabolism; Galactose metabolism; Ascorbate and aldarate metabolism; Fatty acid biosynthesis; Fatty acid elongation; Fatty acid degradation; Steroid biosynthesis; Ubiquinone and other terpenoid-quinone biosynthesis; Oxidative phosphorylation; Photosynthesis; Photosynthesis - antenna proteins; Arginine biosynthesis; Purine metabolism; Caffeine metabolism; Pyrimidine metabolism; Alanine, aspartate and glutamate metabolism; Glycine, serine and threonine metabolism; Monobactam biosynthesis; Cysteine and methionine metabolism; Valine, leucine and isoleucine degradation; Valine, leucine and isoleucine biosynthesis; Lysine biosynthesis; Lysine degradation; Arginine and proline metabolism; Carbapenem biosynthesis; Histidine metabolism; Tyrosine metabolism; Phenylalanine metabolism; Tryptophan metabolism; Phenylalanine, tyrosine and tryptophan biosynthesis; beta-Alanine metabolism; Taurine and hypotaurine metabolism; Selenocompound metabolism; Cyanoamino acid metabolism; D-Amino acid metabolism; Glutathione metabolism; Starch and sucrose metabolism; N-Glycan biosynthesis; Other glycan degradation; Various types of N-glycan biosynthesis; Other types of O-glycan biosynthesis; Mannose type O-glycan biosynthesis; Amino sugar and nucleotide sugar metabolism; Exopolysaccharide biosynthesis; Glycerolipid metabolism; Inositol phosphate metabolism; Glycerophospholipid metabolism; Ether lipid metabolism; Arachidonic acid metabolism; alpha-Linolenic acid metabolism; Sphingolipid metabolism; Glycosphingolipid biosynthesis - ganglio series; Pyruvate metabolism; Glyoxylate and dicarboxylate metabolism; Propanoate metabolism; Butanoate metabolism; C5-Branched dibasic acid metabolism; One carbon pool by folate; Carbon fixation by Calvin cycle; Thiamine metabolism; Riboflavin metabolism; Vitamin B6 metabolism; Nicotinate and nicotinamide metabolism; Pantothenate and CoA biosynthesis; Biotin metabolism; Lipoic acid metabolism; Folate biosynthesis; Porphyrin metabolism; Terpenoid backbone biosynthesis; Carotenoid biosynthesis; Sesquiterpenoid and triterpenoid biosynthesis; Nitrogen metabolism; Sulfur metabolism; Isoquinoline alkaloid biosynthesis; Tropane, piperidine and pyridine alkaloid biosynthesis; Glucosinolate biosynthesis; Biosynthesis of various plant secondary metabolites; Biosynthesis of unsaturated fatty acids
